One subsystem of Listeria monocytogenes ATCC 19117 (complicatedZ/CGP), a genome-scale metabolic model of Listeria monocytogenes ATCC 19117: 17 reactions and 22 genes.

1. 1-deoxy-D-xylulose 5-phosphate synthase, EC 4.1.3.37
   Glyceraldehyde 3-phosphate + proton + Pyruvate → Carbon dioxide + 1-deoxy-D-xylulose 5-phosphate  (cytosol)
   Genes: 882095.3.1384.peg

2. 1-deoxy-D-xylulose reductoisomerase, reversible, EC 1.1.1.267
   1-deoxy-D-xylulose 5-phosphate + proton + Nicotinamide adenine dinucleotide phosphate - reduced ⇌ 2-C-methyl-D-erythritol 4-phosphate + Nicotinamide adenine dinucleotide phosphate  (cytosol)
   Genes: ATE45_RS09100 or WP_014929057.1

3. 2-C-methyl-D-erythritol 4-phosphate cytidylyltransferase, EC 2.7.7.60
   2-C-methyl-D-erythritol 4-phosphate + CTP + proton → 4-(cytidine 5-diphospho)-2-C-methyl-D-erythritol + Diphosphate  (cytosol)
   Genes: ATE45_RS03750 or WP_003724626.1 or ATE45_RS08020 or WP_003734532.1

4. 4-(cytidine 5-diphospho)-2-C-methyl-D-erythritol kinase, EC 2.7.1.148
   4-(cytidine 5-diphospho)-2-C-methyl-D-erythritol + ATP → 2-phospho-4-(cytidine 5-diphospho)-2-C-methyl-D-erythritol + ADP + proton  (cytosol)
   Genes: ATE45_RS03450

5. 2-C-methyl-D-erythritol 2,4-cyclodiphosphate synthase, EC 4.6.1.12
   2-phospho-4-(cytidine 5-diphospho)-2-C-methyl-D-erythritol → 2-C-methyl-D-erythritol 2,4-cyclodiphosphate + CMP  (cytosol)
   Genes: WP_003728083.1 or ATE45_RS03755

6. 2C-methyl-D-erythritol 2,4 cyclodiphosphate dehydratase, EC 1.17.7.1
   2-C-methyl-D-erythritol 2,4-cyclodiphosphate + Nicotinamide adenine dinucleotide - reduced → 1-hydroxy-2-methyl-2-(E)-butenyl 4-diphosphate + Water + Nicotinamide adenine dinucleotide  (cytosol)
   Genes: ATE45_RS09720

7. 1-hydroxy-2-methyl-2-(E)-butenyl 4-diphosphate reductase (dmpp), EC 1.17.1.2
   1-hydroxy-2-methyl-2-(E)-butenyl 4-diphosphate + proton + Nicotinamide adenine dinucleotide - reduced → Dimethylallyl diphosphate + Water + Nicotinamide adenine dinucleotide  (cytosol)
   Genes: ATE45_RS09770 or WP_014929061.1

8. 4-hydroxy-3-methylbut-2-enyl diphosphate reductase (NADP), reversible, EC 1.17.1.2
   1-hydroxy-2-methyl-2-(E)-butenyl 4-diphosphate + proton + Nicotinamide adenine dinucleotide phosphate - reduced ⇌ Dimethylallyl diphosphate + Water + Nicotinamide adenine dinucleotide phosphate  (cytosol)
   Genes: ATE45_RS09770 or WP_014929061.1

9. dimethylallyl-diphosphate:leachianone-G 2-dimethylallyltransferase
   Dimethylallyl diphosphate + Leachianone G ⇌ Diphosphate + Sophoraflavanone G  (cytosol)
   Genes: ATE45_RS08990

10. dimethylallyl-diphosphate:naringenin 8-dimethylallyltransferase
   Dimethylallyl diphosphate + Naringenin ⇌ Flavaprenin + Diphosphate  (cytosol)
   Genes: ATE45_RS10910 or WP_003726730.1

11. 1-hydroxy-2-methyl-2-(E)-butenyl 4-diphosphate reductase (ipdp), EC 1.17.1.2
   1-hydroxy-2-methyl-2-(E)-butenyl 4-diphosphate + proton + Nicotinamide adenine dinucleotide - reduced → Water + Isopentenyl diphosphate + Nicotinamide adenine dinucleotide  (cytosol)
   Genes: ATE45_RS09770 or WP_014929061.1

12. geranylgeranyltranstransferase, EC 2.5.1.81
   2-trans,6-trans,10-trans-geranylgeranyl diphosphate(3-) + Isopentenyl diphosphate → all-trans-Pentaprenyl diphosphate + Diphosphate  (cytosol)
   Genes: (ATE45_RS01355 or WP_003734417.1 or ATE45_RS12315) or (ATE45_RS01350 or ATE45_RS12325)

13. trans-pentaprenyltranstransferase, EC 2.5.1.90
   Isopentenyl diphosphate + all-trans-Pentaprenyl diphosphate → all-trans-Hexaprenyl diphosphate + Diphosphate  (cytosol)
   Genes: (WP_003734417.1 or ATE45_RS01355 or ATE45_RS12315) or (ATE45_RS01350 or ATE45_RS12325)

14. trans-hexaprenyltranstransferase, EC 2.5.1.30
   all-trans-Hexaprenyl diphosphate + Isopentenyl diphosphate → all-trans-Heptaprenyl diphosphate + Diphosphate  (cytosol)
   Genes: (ATE45_RS12325 or ATE45_RS01350) and (ATE45_RS01355 or WP_003734417.1 or ATE45_RS12315)

15. all-trans-Heptaprenyltransferase, EC 2.5.1.90
   all-trans-Heptaprenyl diphosphate + Isopentenyl diphosphate → all-trans-Octaprenyl diphosphate + Diphosphate  (cytosol)

16. isopentenyl-diphosphateNAD(P)+ oxidoreductase, EC 1.17.1.2
   1-hydroxy-2-methyl-2-(E)-butenyl 4-diphosphate + proton + Nicotinamide adenine dinucleotide phosphate - reduced → Water + Isopentenyl diphosphate + Nicotinamide adenine dinucleotide phosphate  (cytosol)
   Genes: WP_014929061.1 or ATE45_RS09770

17. S-prenyl-L-cysteine:oxygen oxidoreductase
   Water + O2 + Prenyl-L-cysteine → L-cysteine + Hydrogen peroxide + Prenal  (cytosol)
   Genes: WP_003728282.1

Subsystem: Terpenoid backbone biosynthesis